D-fructuronate degradation in an organism or community that the file does not name
Subsystem of SRR22360817_bin.27 (ParkinsonLab/Chicken_microbiome), a genome-scale metabolic model of an organism or community that the file does not name. It holds 3 reactions and 2 genes.

- D-Mannonate → H2O + 2-keto-3-deoxygluconate in the cytosol. D-mannonate hydro-lyase (EC 4.2.1.8), encoded by k141_180571_2692_1664.
- ATP + 2-keto-3-deoxygluconate → H+ + ADP + 2-Keto-3-deoxy-6-phosphogluconate in the cytosol. ATP:2-dehydro-3-deoxy-D-gluconate 6-phosphotransferase (EC 2.7.1.178, 2.7.1.45), encoded by k141_206183_4187_5080.
- ATP + 2-keto-3-deoxygluconate → H+ + ADP + 2-Dehydro-3-deoxy-D-galactonate 6-phosphate in the cytosol. ATP:2-dehydro-3-deoxy-D-gluconate 6-phosphotransferase (EC 2.7.1.178, 2.7.1.45), encoded by k141_206183_4187_5080.